Nicotinate and nicotinamide metabolism in Shewanella sp. S8
Subsystem of Shewanella_sp_S8_bc8_testmultiplegenomes (TheMEMOLab/SalmonMicrobialGenomeAtlas_SMGA), a genome-scale metabolic model of Shewanella sp. S8. It holds 14 reactions and 16 genes.
The model file names no subsystems; reactions are grouped by the subsystem or pathway that their identifiers have in BiGG, VMH, KEGG or MetaCyc, so a group may be only a fragment of its pathway.

1. ATP NAD plus 2 phosphotransferase, EC 2.7.1.23
   ATP + NAD+ <-> H+ + ADP + NADP+  (cytosol)
   Genes: Shewanella_sp._S8_bc8__testmultiplegenomes.RAST.CDS.3986

2. NADPH NAD plus oxidoreductase, EC 1.6.1.1, 1.6.1.2, 1.6.1.3
   NAD+ + NADPH -> NADH + NADP+  (cytosol)
   Genes: Shewanella_sp._S8_bc8__testmultiplegenomes.RAST.CDS.1757 or Shewanella_sp._S8_bc8__testmultiplegenomes.RAST.CDS.1757 or Shewanella_sp._S8_bc8__testmultiplegenomes.RAST.CDS.1756

3. ATP nicotinamide nucleotide adenylyltransferase, EC 2.7.7.1, 2.7.7.18
   ATP + NMN -> Diphosphate + NAD+  (cytosol)
   Genes: Shewanella_sp._S8_bc8__testmultiplegenomes.RAST.CDS.1980

4. L aspartate oxygen oxidoreductase, EC 1.4.3.16
   O2 + L-Aspartate -> H+ + Hydrogen peroxide + Iminoaspartate  (cytosol)
   Genes: Shewanella_sp._S8_bc8__testmultiplegenomes.RAST.CDS.4099

5. glycerone phosphate iminosuccinate alkyltransferase cyclizing, EC 2.5.1.72
   Iminoaspartate + Dihydroxyacetone phosphate -> 2 H2O + Phosphate + Quinolinate  (cytosol)
   Genes: Shewanella_sp._S8_bc8__testmultiplegenomes.RAST.CDS.3221

6. Nicotinate nucleotide pyrophosphate phosphoribosyltransferase carboxylating, EC 2.4.2.19
   H+ + 5-Phospho-alpha-D-ribose 1-diphosphate + Quinolinate -> Diphosphate + CO2 + Nicotinate D-ribonucleotide  (cytosol)
   Genes: Shewanella_sp._S8_bc8__testmultiplegenomes.RAST.CDS.1373

7. Nicotinamide D ribonucleotide amidohydrolase, EC 3.5.1.42
   H2O + NMN <-> Ammonium + Nicotinate D-ribonucleotide  (cytosol)
   Genes: Shewanella_sp._S8_bc8__testmultiplegenomes.RAST.CDS.1151

8. ATP nicotinamide nucleotide adenylyltransferase, EC 2.7.7.1, 2.7.7.18
   ATP + Nicotinate D-ribonucleotide <-> Diphosphate + Deamino-NAD+  (cytosol)
   Genes: Shewanella_sp._S8_bc8__testmultiplegenomes.RAST.CDS.1980

9. deamido NAD plus ammonia ligase AMP forming, EC 6.3.1.5, 6.3.5.1
   ATP + Ammonium + Deamino-NAD+ -> 2 H+ + Diphosphate + AMP + NAD+  (cytosol)
   Genes: Shewanella_sp._S8_bc8__testmultiplegenomes.RAST.CDS.2731

10. Nicotinate D ribonucleotide phosphohydrolase, EC 3.1.3.5
   H2O + Nicotinate D-ribonucleotide -> Phosphate + Nicotinate D-ribonucleoside  (cytosol)
   Genes: Shewanella_sp._S8_bc8__testmultiplegenomes.RAST.CDS.2165 or (Shewanella_sp._S8_bc8__testmultiplegenomes.RAST.CDS.2686 or Shewanella_sp._S8_bc8__testmultiplegenomes.RAST.CDS.2293) or (Shewanella_sp._S8_bc8__testmultiplegenomes.RAST.CDS.3501 or Shewanella_sp._S8_bc8__testmultiplegenomes.RAST.CDS.2165)

11. Nicotinate D ribonucleoside orthophosphate ribosyltransferase, EC 2.4.2.1
   Phosphate + Nicotinate D-ribonucleoside <-> H+ + Alpha-D-Ribose 1-phosphate + Nicotinate  (cytosol)
   Genes: Shewanella_sp._S8_bc8__testmultiplegenomes.RAST.CDS.2028 or Shewanella_sp._S8_bc8__testmultiplegenomes.RAST.CDS.3531

12. N Ribosylnicotinamide orthophosphate ribosyltransferase, EC 2.4.2.1
   Phosphate + N Ribosylnicotinamide <-> H+ + Alpha-D-Ribose 1-phosphate + Nicotinamide  (cytosol)
   Genes: Shewanella_sp._S8_bc8__testmultiplegenomes.RAST.CDS.3531 or Shewanella_sp._S8_bc8__testmultiplegenomes.RAST.CDS.2028

13. nicotinamide D ribonucleotide diphosphate phospho alpha D ribosyltransferase, EC 2.4.2.12
   Diphosphate + NMN <-> 5-Phospho-alpha-D-ribose 1-diphosphate + Nicotinamide  (cytosol)
   Genes: Shewanella_sp._S8_bc8__testmultiplegenomes.RAST.CDS.2670

14. Nicotinamide ribonucleotide phosphohydrolase, EC 3.1.3.5
   H2O + NMN -> Phosphate + N Ribosylnicotinamide  (cytosol)
   Genes: (Shewanella_sp._S8_bc8__testmultiplegenomes.RAST.CDS.2686 or Shewanella_sp._S8_bc8__testmultiplegenomes.RAST.CDS.2293) or Shewanella_sp._S8_bc8__testmultiplegenomes.RAST.CDS.2165